EMBL GEMs Silanimonas lenta DSM 16282: Alanine and Aspartate Metabolism
Organism: Silanimonas lenta DSM 16282
7 reactions and 8 genes.
The model file names no subsystems; reactions are grouped by the subsystem or pathway that their identifiers have in BiGG, VMH, KEGG or MetaCyc, so a group may be only a fragment of its pathway.

1. Alanine racemase, EC 5.1.1.1
   L-Alanine <-> D-Alanine  (cytosol)
   Genes: WP_084627995.1

2. D-Amino acid dehydrogenase, EC 1.4.99.1
   D-Alanine + FAD + H2O -> FADH2 + Ammonium + Pyruvate  (cytosol)
   Genes: WP_051282946.1

3. L-alanine transaminase, EC 2.6.1.2
   2-Oxoglutarate + L-Alanine <-> L-Glutamate + Pyruvate  (cytosol)
   Genes: WP_028770440.1

4. Aspartate transaminase, EC 2.6.1.1
   2-Oxoglutarate + L-Aspartate <-> L-Glutamate + Oxaloacetate  (cytosol)
   Genes: WP_028769679.1 or WP_028770440.1 or WP_028771311.1

5. L-asparaginase, EC 3.5.1.38
   L-Asparagine + H2O -> L-Aspartate + Ammonium  (periplasm)
   Genes: WP_028770700.1

6. L-asparaginase, EC 3.5.1.38
   L-Asparagine + H2O -> L-Aspartate + Ammonium  (cytosol)
   Genes: WP_028770700.1 or WP_084628131.1

7. Asparagine synthase (glutamine-hydrolysing), EC 6.3.5.4
   L-Aspartate + ATP + L-Glutamine + H2O -> AMP + L-Asparagine + L-Glutamate + H+ + Diphosphate  (cytosol)
   Genes: WP_028771240.1

Genes: WP_084627995.1, WP_028770440.1, WP_028770700.1, WP_084628131.1, WP_028771240.1, WP_028769679.1, WP_028771311.1, WP_051282946.1